Gallimonas_sp944367465_corn_gapFilled_adapted (ParkinsonLab/Chicken_microbiome): GDP-glucose biosynthesis
Organism: an organism or community that the file does not name
5 reactions and 1 gene.

1. alpha-D-Glucose 1-phosphate 1,6-phosphomutase (rxn00704_c0), EC 5.4.2.2, 2.7.5.1
   Glucose-1-phosphate <=> D-glucose-6-phosphate  (cytosol)
   Genes: k141_796_343_1857
   KEGG R08639; MetaNetX MNXR102548

2. D-Ribose 1,5-phosphomutase (rxn00778_c0), EC 5.4.2.2, 2.7.5.1
   Ribose 1-phosphate <=> ribose-5-phosphate  (cytosol)
   Genes: k141_796_343_1857
   MetaNetX MNXR106810

3. alpha-D-Hexose 1-phosphate 1,6-phosphomutase (rxn02379_c0), EC 5.4.2.2, 2.7.5.1
   alpha-D-Hexose 1-phosphate <=> alpha-D-Hexose 6-phosphate  (cytosol)
   Genes: k141_796_343_1857
   KEGG R03319; MetaNetX MNXR108091

4. alpha-D-glucose 1,6-phosphomutase (rxn12204_c0), EC 5.4.2.2, 2.7.5.1
   Glucose-1-phosphate <=> beta-D-Glucose 6-phosphate  (cytosol)
   Genes: k141_796_343_1857

5. D-Ribose 1,5-phosphomutase (rxn15115_c0), EC 5.4.2.2, 2.7.5.1
   Ribose 1-phosphate <=> alpha-D-Ribose 5-phosphate  (cytosol)
   Genes: k141_796_343_1857